Pathway: Biosynthesis of secondary metabolites - Thermochaetoides thermophila (part 1 of 3)
KEGG pathway cthr01110
Organism: Thermochaetoides thermophila (Eukaryotes > Fungi > Ascomycetes > Sordariomycetes)
Projected from a reference pathway through KEGG orthologs, so not all of it need apply to this organism.
Class: Pathway map

## Ergocalciferol biosynthesis, FPP => ergosterol/ergocalciferol (module M00102, complete in this genome)
Step 1: trans,trans-Farnesyl diphosphate <=> Presqualene diphosphate. 2 trans,trans-Farnesyl diphosphate <=> Diphosphate + Presqualene diphosphate (R00702, EC 2.5.1.21). Catalysed by farnesyl-diphosphate farnesyltransferase: CTHT_0047830.
Step 2: Presqualene diphosphate <=> Squalene. Presqualene diphosphate + NADPH + H+ <=> Diphosphate + Squalene + NADP+ (R02872, EC 2.5.1.21). Catalysed by farnesyl-diphosphate farnesyltransferase: CTHT_0047830.
Step 3: Squalene <=> (S)-2,3-Epoxysqualene. Squalene + Oxygen + [Reduced NADPH---hemoprotein reductase] <=> (S)-2,3-Epoxysqualene + [Oxidized NADPH---hemoprotein reductase] + H2O (R02874, EC 1.14.14.17). Catalysed by squalene monooxygenase: CTHT_0018980, CTHT_0032780.
Step 4: (S)-2,3-Epoxysqualene <=> Lanosterol (R03199, EC 5.4.99.7). Catalysed by lanosterol synthase: CTHT_0027770.
Step 5: Lanosterol <=> 4,4-Dimethyl-5alpha-cholesta-8,14,24-trien-3beta-ol. Lanosterol + 3 [Reduced NADPH---hemoprotein reductase] + 3 Oxygen <=> 4,4-Dimethyl-5alpha-cholesta-8,14,24-trien-3beta-ol + Formate + 3 [Oxidized NADPH---hemoprotein reductase] + 4 H2O (R05640, EC 1.14.14.154). Catalysed by sterol 14alpha-demethylase: CTHT_0058120.
Step 6: 4,4-Dimethyl-5alpha-cholesta-8,14,24-trien-3beta-ol <=> 14-Demethyllanosterol. 14-Demethyllanosterol + NADP+ <=> 4,4-Dimethyl-5alpha-cholesta-8,14,24-trien-3beta-ol + NADPH + H+ (R05639, EC 1.3.1.70). Catalysed by Delta14-sterol reductase: CTHT_0022090.
Step 7: 14-Demethyllanosterol <=> 4alpha-Methylzymosterol-4-carboxylate. 14-Demethyllanosterol + 6 Ferrocytochrome b5 + 3 Oxygen + 6 H+ <=> 4alpha-Methylzymosterol-4-carboxylate + 6 Ferricytochrome b5 + 4 H2O (R07509, EC 1.14.18.9). Catalysed by methylsterol monooxygenase: CTHT_0032630.
Step 8: 4alpha-Methylzymosterol-4-carboxylate <=> 3-Keto-4-methylzymosterol. 4alpha-Methylzymosterol-4-carboxylate + NADP+ <=> 3-Keto-4-methylzymosterol + NADPH + H+ + CO2 (R07494, EC 1.1.1.170). Catalysed by sterol-4alpha-carboxylate 3-dehydrogenase (decarboxylating): CTHT_0009530.
Step 9: 3-Keto-4-methylzymosterol <=> 4alpha-Methylzymosterol. 3-Keto-4-methylzymosterol + NADPH + H+ <=> 4alpha-Methylzymosterol + NADP+ (R07495, EC 1.1.1.270). Catalysed by 3-keto steroid reductase: CTHT_0040790.
Step 10: 4alpha-Methylzymosterol <=> 4alpha-Carboxy-5alpha-cholesta-8,24-dien-3beta-ol. 4alpha-Methylzymosterol + 6 Ferrocytochrome b5 + 3 Oxygen + 6 H+ <=> 4alpha-Carboxy-5alpha-cholesta-8,24-dien-3beta-ol + 6 Ferricytochrome b5 + 4 H2O (R12403, EC 1.14.18.9). Catalysed by methylsterol monooxygenase: CTHT_0032630.
Step 11: 4alpha-Carboxy-5alpha-cholesta-8,24-dien-3beta-ol <=> Zymosterone. 4alpha-Carboxy-5alpha-cholesta-8,24-dien-3beta-ol + NADP+ <=> Zymosterone + NADPH + H+ + CO2 (R12404, EC 1.1.1.170). Catalysed by sterol-4alpha-carboxylate 3-dehydrogenase (decarboxylating): CTHT_0009530.
Step 12: Zymosterone <=> Zymosterol. Zymosterone + NADPH + H+ <=> Zymosterol + NADP+ (R12405, EC 1.1.1.270). Catalysed by 3-keto steroid reductase: CTHT_0040790.
Step 13: Zymosterol <=> Fecosterol. S-Adenosyl-L-methionine + Zymosterol <=> S-Adenosyl-L-homocysteine + Fecosterol (R04427, EC 2.1.1.41). Catalysed by sterol 24-C-methyltransferase: CTHT_0006340.
Step 14: Fecosterol <=> Episterol (R07497). Catalysed by C-8 sterol isomerase: CTHT_0062240.
Step 15: Episterol <=> 5-Dehydroepisterol. Episterol + 2 Ferrocytochrome b5 + Oxygen + 2 H+ <=> 5-Dehydroepisterol + 2 Ferricytochrome b5 + 2 H2O (R07491, EC 1.14.19.20). Catalysed by Delta7-sterol 5-desaturase: CTHT_0019590.
Step 16: 5-Dehydroepisterol <=> Ergosta-5,7,22,24(28)-tetraen-3beta-ol. 5-Dehydroepisterol + NADPH + H+ + Oxygen <=> Ergosta-5,7,22,24(28)-tetraen-3beta-ol + NADP+ + 2 H2O (R07506, EC 1.14.19.41). Catalysed by sterol 22-desaturase: CTHT_0029760.
Step 17: Ergosta-5,7,22,24(28)-tetraen-3beta-ol <=> Ergosterol. Ergosterol + NADP+ <=> Ergosta-5,7,22,24(28)-tetraen-3beta-ol + NADPH + H+ (R05641, EC 1.3.1.71). Catalysed by Delta24(24(1))-sterol reductase: CTHT_0066940.
Step 18: Ergosterol => Vitamin D2. Ergosterol + hn <=> Vitamin D2 (R03677). Non-enzymatic.

## Valine/isoleucine biosynthesis, pyruvate => valine / 2-oxobutanoate => isoleucine (module M00019, complete in this genome)
Step 1: Pyruvate <=> (S)-2-Acetolactate. (S)-2-Acetolactate + CO2 <=> 2 Pyruvate (R00226, EC 2.2.1.6). Catalysed by acetolactate synthase I/II/III large subunit: CTHT_0031330; acetolactate synthase I/III small subunit: CTHT_0008710.
Step 2: (S)-2-Acetolactate <=> 3-Hydroxy-3-methyl-2-oxobutanoic acid (R05071, EC 1.1.1.86). Catalysed by ketol-acid reductoisomerase: CTHT_0051680.
Step 3: 3-Hydroxy-3-methyl-2-oxobutanoic acid <=> (R)-2,3-Dihydroxy-3-methylbutanoate. (R)-2,3-Dihydroxy-3-methylbutanoate + NADP+ <=> 3-Hydroxy-3-methyl-2-oxobutanoic acid + NADPH + H+ (R04440, EC 1.1.1.86). Catalysed by ketol-acid reductoisomerase: CTHT_0051680.
  Alternative to steps 2-3: (S)-2-Acetolactate => (R)-2,3-Dihydroxy-3-methylbutanoate. (R)-2,3-Dihydroxy-3-methylbutanoate + NADP+ <=> (S)-2-Acetolactate + NADPH + H+ (R04439, EC 1.1.1.86). Catalysed by ketol-acid reductoisomerase: CTHT_0051680.
Step 4: (R)-2,3-Dihydroxy-3-methylbutanoate <=> 3-Methyl-2-oxobutanoic acid. (R)-2,3-Dihydroxy-3-methylbutanoate <=> 3-Methyl-2-oxobutanoic acid + H2O (R04441, EC 4.2.1.9). Catalysed by dihydroxy-acid dehydratase: CTHT_0068400, CTHT_0072480.
Step 5: 3-Methyl-2-oxobutanoic acid <=> L-Valine. L-Valine + 2-Oxoglutarate <=> 3-Methyl-2-oxobutanoic acid + L-Glutamate (R01214, EC 2.6.1.42). Catalysed by branched-chain amino acid aminotransferase: CTHT_0042870, CTHT_0055720, CTHT_0062930.
Step 6: New starting compound: 2-Oxobutanoate <=> (S)-2-Aceto-2-hydroxybutanoate. Pyruvate + 2-Oxobutanoate <=> (S)-2-Aceto-2-hydroxybutanoate + CO2 (R08648, EC 2.2.1.6). Catalysed by acetolactate synthase I/II/III large subunit: CTHT_0031330; acetolactate synthase I/III small subunit: CTHT_0008710.
Step 7: (S)-2-Aceto-2-hydroxybutanoate <=> (R)-3-Hydroxy-3-methyl-2-oxopentanoate (R05069, EC 1.1.1.86). Catalysed by ketol-acid reductoisomerase: CTHT_0051680.
Step 8: (R)-3-Hydroxy-3-methyl-2-oxopentanoate <=> (R)-2,3-Dihydroxy-3-methylpentanoate. (R)-2,3-Dihydroxy-3-methylpentanoate + NADP+ <=> (R)-3-Hydroxy-3-methyl-2-oxopentanoate + NADPH + H+ (R05068, EC 1.1.1.86). Catalysed by ketol-acid reductoisomerase: CTHT_0051680.
Step 9: (R)-2,3-Dihydroxy-3-methylpentanoate <=> (S)-3-Methyl-2-oxopentanoic acid. (R)-2,3-Dihydroxy-3-methylpentanoate <=> (S)-3-Methyl-2-oxopentanoic acid + H2O (R05070, EC 4.2.1.9). Catalysed by dihydroxy-acid dehydratase: CTHT_0068400, CTHT_0072480.
Step 10: (S)-3-Methyl-2-oxopentanoic acid <=> L-Isoleucine. L-Isoleucine + 2-Oxoglutarate <=> (S)-3-Methyl-2-oxopentanoic acid + L-Glutamate (R02199, EC 2.6.1.42). Catalysed by branched-chain amino acid aminotransferase: CTHT_0042870, CTHT_0055720, CTHT_0062930.

## Histidine biosynthesis, PRPP => histidine (module M00026, complete in this genome)
Step 1: 5-Phospho-alpha-D-ribose 1-diphosphate <=> 1-(5-Phospho-D-ribosyl)-ATP. 1-(5-Phospho-D-ribosyl)-ATP + Diphosphate <=> ATP + 5-Phospho-alpha-D-ribose 1-diphosphate (R01071, EC 2.4.2.17). Catalysed by ATP phosphoribosyltransferase: CTHT_0059680.
Step 2: 1-(5-Phospho-D-ribosyl)-ATP <=> Phosphoribosyl-AMP. 1-(5-Phospho-D-ribosyl)-ATP + H2O <=> Phosphoribosyl-AMP + Diphosphate (R04035, EC 3.6.1.31). Catalysed by phosphoribosyl-ATP pyrophosphohydrolase / phosphoribosyl-AMP cyclohydrolase / histidinol dehydrogenase: CTHT_0060690.
Step 3: Phosphoribosyl-AMP <=> 5-(5-Phospho-D-ribosylaminoformimino)-1-(5-phosphoribosyl)-imidazole-4-carboxamide. Phosphoribosyl-AMP + H2O <=> 5-(5-Phospho-D-ribosylaminoformimino)-1-(5-phosphoribosyl)-imidazole-4-carboxamide (R04037, EC 3.5.4.19). Catalysed by phosphoribosyl-ATP pyrophosphohydrolase / phosphoribosyl-AMP cyclohydrolase / histidinol dehydrogenase: CTHT_0060690.
Step 4: 5-(5-Phospho-D-ribosylaminoformimino)-1-(5-phosphoribosyl)-imidazole-4-carboxamide <=> N-(5'-Phospho-D-1'-ribulosylformimino)-5-amino-1-(5''-phospho-D-ribosyl)-4-imidazolecarboxamide (R04640, EC 5.3.1.16). Catalysed by phosphoribosylformimino-5-aminoimidazole carboxamide ribotide isomerase: CTHT_0024590.
Step 5: N-(5'-Phospho-D-1'-ribulosylformimino)-5-amino-1-(5''-phospho-D-ribosyl)-4-imidazolecarboxamide <=> D-erythro-1-(Imidazol-4-yl)glycerol 3-phosphate. N-(5'-Phospho-D-1'-ribulosylformimino)-5-amino-1-(5''-phospho-D-ribosyl)-4-imidazolecarboxamide + L-Glutamine <=> D-erythro-1-(Imidazol-4-yl)glycerol 3-phosphate + 1-(5'-Phosphoribosyl)-5-amino-4-imidazolecarboxamide + L-Glutamate (R04558, EC 4.3.2.10). Catalysed by imidazole glycerol-phosphate synthase: CTHT_0040360.
Step 6: D-erythro-1-(Imidazol-4-yl)glycerol 3-phosphate <=> 3-(Imidazol-4-yl)-2-oxopropyl phosphate. D-erythro-1-(Imidazol-4-yl)glycerol 3-phosphate <=> 3-(Imidazol-4-yl)-2-oxopropyl phosphate + H2O (R03457, EC 4.2.1.19). Catalysed by imidazoleglycerol-phosphate dehydratase: CTHT_0066510.
Step 7: 3-(Imidazol-4-yl)-2-oxopropyl phosphate <=> L-Histidinol phosphate. L-Histidinol phosphate + 2-Oxoglutarate <=> 3-(Imidazol-4-yl)-2-oxopropyl phosphate + L-Glutamate (R03243, EC 2.6.1.9). Catalysed by histidinol-phosphate aminotransferase: CTHT_0038560.
Step 8: L-Histidinol phosphate <=> L-Histidinol. L-Histidinol phosphate + H2O <=> L-Histidinol + Orthophosphate (R03013, EC 3.1.3.15). Catalysed by histidinol-phosphatase (PHP family): CTHT_0038850.
Step 9: L-Histidinol <=> L-Histidinal. L-Histidinol + NAD+ <=> L-Histidinal + NADH + H+ (R03012, EC 1.1.1.23). Catalysed by phosphoribosyl-ATP pyrophosphohydrolase / phosphoribosyl-AMP cyclohydrolase / histidinol dehydrogenase: CTHT_0060690.
Step 10: L-Histidinal <=> L-Histidine. L-Histidinal + H2O + NAD+ <=> L-Histidine + NADH + H+ (R01163, EC 1.1.1.23). Catalysed by phosphoribosyl-ATP pyrophosphohydrolase / phosphoribosyl-AMP cyclohydrolase / histidinol dehydrogenase: CTHT_0060690.

## Heme biosynthesis, animals and fungi, glycine => heme (module M00868, complete in this genome)
Step 1: Glycine <=> 5-Aminolevulinate. Succinyl-CoA + Glycine <=> 5-Aminolevulinate + CoA + CO2 (R00830, EC 2.3.1.37). Catalysed by 5-aminolevulinate synthase: CTHT_0024010.
Step 2: 5-Aminolevulinate <=> Porphobilinogen. 2 5-Aminolevulinate <=> Porphobilinogen + 2 H2O (R00036, EC 4.2.1.24). Catalysed by porphobilinogen synthase: CTHT_0051940.
Step 3: Porphobilinogen <=> Hydroxymethylbilane. 4 Porphobilinogen + H2O <=> Hydroxymethylbilane + 4 Ammonia (R00084, EC 2.5.1.61). Catalysed by hydroxymethylbilane synthase: CTHT_0027800.
Step 4: Hydroxymethylbilane <=> Uroporphyrinogen III. Hydroxymethylbilane <=> Uroporphyrinogen III + H2O (R03165, EC 4.2.1.75). Catalysed by uroporphyrinogen-III synthase: CTHT_0048480.
Step 5: Uroporphyrinogen III <=> Coproporphyrinogen III. Uroporphyrinogen III <=> Coproporphyrinogen III + 4 CO2 (R03197, EC 4.1.1.37). Catalysed by uroporphyrinogen decarboxylase: CTHT_0053660.
Step 6: Coproporphyrinogen III <=> Protoporphyrinogen IX. Coproporphyrinogen III + Oxygen <=> Protoporphyrinogen IX + 2 CO2 + 2 H2O (R03220, EC 1.3.3.3). Catalysed by coproporphyrinogen III oxidase: CTHT_0005000.
Step 7: Protoporphyrinogen IX <=> Protoporphyrin. Protoporphyrinogen IX + 3 Oxygen <=> Protoporphyrin + 3 Hydrogen peroxide (R03222, EC 1.3.3.4). Catalysed by protoporphyrinogen/coproporphyrinogen III oxidase: CTHT_0057670.
Step 8: Protoporphyrin <=> Heme. Protoporphyrin + Fe2+ <=> Heme + 2 H+ (R00310, EC 4.98.1.1). Catalysed by protoporphyrin/coproporphyrin ferrochelatase: CTHT_0032910.

## Shikimate pathway, phosphoenolpyruvate + erythrose-4P => chorismate (module M00022, complete in this genome)
Step 1: Phosphoenolpyruvate + D-Erythrose 4-phosphate <=> 2-Dehydro-3-deoxy-D-arabino-heptonate 7-phosphate. Phosphoenolpyruvate + D-Erythrose 4-phosphate + H2O <=> 2-Dehydro-3-deoxy-D-arabino-heptonate 7-phosphate + Orthophosphate (R01826, EC 2.5.1.54). Catalysed by 3-deoxy-7-phosphoheptulonate synthase: CTHT_0044960, CTHT_0058840, CTHT_0059500.
Step 2: 2-Dehydro-3-deoxy-D-arabino-heptonate 7-phosphate <=> 3-Dehydroquinate. 2-Dehydro-3-deoxy-D-arabino-heptonate 7-phosphate <=> 3-Dehydroquinate + Orthophosphate (R03083, EC 4.2.3.4). Catalysed by pentafunctional AROM polypeptide: CTHT_0008860.
Step 3: 3-Dehydroquinate <=> 3-Dehydroshikimate. 3-Dehydroquinate <=> 3-Dehydroshikimate + H2O (R03084, EC 4.2.1.10). Catalysed by 3-dehydroquinate dehydratase I: CTHT_0063230; 3-dehydroquinate dehydratase II: CTHT_0047990; pentafunctional AROM polypeptide: CTHT_0008860.
Step 4: 3-Dehydroshikimate <=> Shikimate. Shikimate + NADP+ <=> 3-Dehydroshikimate + NADPH + H+ (R02413, EC 1.1.1.25). Catalysed by pentafunctional AROM polypeptide: CTHT_0008860.
Step 5: Shikimate <=> Shikimate 3-phosphate. ATP + Shikimate <=> ADP + Shikimate 3-phosphate (R02412, EC 2.7.1.71). Catalysed by pentafunctional AROM polypeptide: CTHT_0008860.
Step 6: Shikimate 3-phosphate <=> 5-O-(1-Carboxyvinyl)-3-phosphoshikimate. Phosphoenolpyruvate + Shikimate 3-phosphate <=> Orthophosphate + 5-O-(1-Carboxyvinyl)-3-phosphoshikimate (R03460, EC 2.5.1.19). Catalysed by pentafunctional AROM polypeptide: CTHT_0008860.
Step 7: 5-O-(1-Carboxyvinyl)-3-phosphoshikimate <=> Chorismate. 5-O-(1-Carboxyvinyl)-3-phosphoshikimate <=> Chorismate + Orthophosphate (R01714, EC 4.2.3.5). Catalysed by chorismate synthase: CTHT_0015480.

## C5 isoprenoid biosynthesis, mevalonate pathway (module M00095, complete in this genome)
Step 1: Acetyl-CoA <=> Acetoacetyl-CoA. 2 Acetyl-CoA <=> CoA + Acetoacetyl-CoA (R00238, EC 2.3.1.16, 2.3.1.9). Catalysed by acetyl-CoA C-acetyltransferase: CTHT_0034340, CTHT_0054890; acetyl-CoA acyltransferase 1: CTHT_0042470, CTHT_0045020, CTHT_0064710.
Step 2: Acetoacetyl-CoA + Acetyl-CoA <=> (S)-3-Hydroxy-3-methylglutaryl-CoA. (S)-3-Hydroxy-3-methylglutaryl-CoA + CoA <=> Acetyl-CoA + H2O + Acetoacetyl-CoA (R01978, EC 2.3.3.10). Catalysed by hydroxymethylglutaryl-CoA synthase: CTHT_0043740.
Step 3: (S)-3-Hydroxy-3-methylglutaryl-CoA <=> (R)-Mevalonate. (R)-Mevalonate + CoA + 2 NADP+ <=> (S)-3-Hydroxy-3-methylglutaryl-CoA + 2 NADPH + 2 H+ (R02082, EC 1.1.1.34). Catalysed by hydroxymethylglutaryl-CoA reductase (NADPH): CTHT_0055290.
Step 4: (R)-Mevalonate <=> (R)-5-Phosphomevalonate. ATP + (R)-Mevalonate <=> ADP + (R)-5-Phosphomevalonate (R02245, EC 2.7.1.36). Catalysed by mevalonate kinase: CTHT_0065480.
Step 5: (R)-5-Phosphomevalonate <=> (R)-5-Diphosphomevalonate. ATP + (R)-5-Phosphomevalonate <=> ADP + (R)-5-Diphosphomevalonate (R03245, EC 2.7.4.2). Catalysed by phosphomevalonate kinase: CTHT_0031080.
Step 6: (R)-5-Diphosphomevalonate <=> Isopentenyl diphosphate. ATP + (R)-5-Diphosphomevalonate <=> ADP + Orthophosphate + Isopentenyl diphosphate + CO2 (R01121, EC 4.1.1.33). Catalysed by diphosphomevalonate decarboxylase: CTHT_0020910.
Step 7: Isopentenyl diphosphate <=> Dimethylallyl diphosphate (R01123, EC 5.3.3.2). Catalysed by isopentenyl-diphosphate Delta-isomerase: CTHT_0033420.

## Tryptophan biosynthesis, chorismate => tryptophan (module M00023, complete in this genome)
Step 1: Chorismate <=> Anthranilate. Chorismate + Ammonia <=> Anthranilate + Pyruvate + H2O (R00985, EC 4.1.3.27). Catalysed by anthranilate synthase component I: CTHT_0045450; anthranilate synthase / indole-3-glycerol phosphate synthase / phosphoribosylanthranilate isomerase: CTHT_0070860. Alternatively: Chorismate + L-Glutamine <=> Anthranilate + Pyruvate + L-Glutamate (R00986, EC 4.1.3.27). Catalysed by anthranilate synthase component I: CTHT_0045450; anthranilate synthase / indole-3-glycerol phosphate synthase / phosphoribosylanthranilate isomerase: CTHT_0070860.
Step 2: Anthranilate <=> N-(5-Phospho-D-ribosyl)anthranilate. N-(5-Phospho-D-ribosyl)anthranilate + Diphosphate <=> Anthranilate + 5-Phospho-alpha-D-ribose 1-diphosphate (R01073, EC 2.4.2.18). Catalysed by anthranilate phosphoribosyltransferase: CTHT_0034800.
Step 3: N-(5-Phospho-D-ribosyl)anthranilate <=> 1-(2-Carboxyphenylamino)-1-deoxy-D-ribulose 5-phosphate (R03509, EC 5.3.1.24). Catalysed by anthranilate synthase / indole-3-glycerol phosphate synthase / phosphoribosylanthranilate isomerase: CTHT_0070860.
Step 4: 1-(2-Carboxyphenylamino)-1-deoxy-D-ribulose 5-phosphate <=> Indoleglycerol phosphate. 1-(2-Carboxyphenylamino)-1-deoxy-D-ribulose 5-phosphate <=> Indoleglycerol phosphate + CO2 + H2O (R03508, EC 4.1.1.48). Catalysed by anthranilate synthase / indole-3-glycerol phosphate synthase / phosphoribosylanthranilate isomerase: CTHT_0070860.
Step 5: Indoleglycerol phosphate <=> L-Tryptophan. L-Serine + Indoleglycerol phosphate <=> L-Tryptophan + D-Glyceraldehyde 3-phosphate + H2O (R02722, EC 4.2.1.20). Catalysed by tryptophan synthase: CTHT_0000630.

## Glyoxylate cycle (module M00012, complete in this genome)
Step 1: Acetyl-CoA + Oxaloacetate <=> Citrate. Citrate + CoA <=> Acetyl-CoA + H2O + Oxaloacetate (R00351, EC 2.3.3.1). Catalysed by citrate synthase: CTHT_0008530, CTHT_0010810.
Step 2: Citrate <=> cis-Aconitate. Citrate <=> cis-Aconitate + H2O (R01325, EC 4.2.1.3). Catalysed by aconitate hydratase: CTHT_0048840.
Step 3: cis-Aconitate <=> Isocitrate. Isocitrate <=> cis-Aconitate + H2O (R01900, EC 4.2.1.3). Catalysed by aconitate hydratase: CTHT_0048840.
Step 4: Isocitrate <=> Glyoxylate. Isocitrate <=> Succinate + Glyoxylate (R00479, EC 4.1.3.1). Catalysed by isocitrate/methylisocitrate lyase: CTHT_0010800, CTHT_0062350.
Step 5: Acetyl-CoA + Glyoxylate <=> (S)-Malate. (S)-Malate + CoA <=> Acetyl-CoA + H2O + Glyoxylate (R00472, EC 2.3.3.9). Catalysed by malate synthase: CTHT_0012510.
Step 6: (S)-Malate <=> Oxaloacetate. (S)-Malate + NAD+ <=> Oxaloacetate + NADH + H+ (R00342, EC 1.1.1.37). Catalysed by malate dehydrogenase: CTHT_0032190, CTHT_0070260.

## Threonine biosynthesis, aspartate => homoserine => threonine (module M00018, complete in this genome)
Step 1: L-Aspartate <=> 4-Phospho-L-aspartate. ATP + L-Aspartate <=> ADP + 4-Phospho-L-aspartate (R00480, EC 2.7.2.4). Catalysed by aspartate kinase: CTHT_0067780.
Step 2: 4-Phospho-L-aspartate <=> L-Aspartate 4-semialdehyde. L-Aspartate 4-semialdehyde + Orthophosphate + NADP+ <=> 4-Phospho-L-aspartate + NADPH + H+ (R02291, EC 1.2.1.11). Catalysed by aspartate-semialdehyde dehydrogenase: CTHT_0014710.
Step 3: L-Aspartate 4-semialdehyde <=> L-Homoserine. L-Homoserine + NAD+ <=> L-Aspartate 4-semialdehyde + NADH + H+ (R01773, EC 1.1.1.3). Catalysed by homoserine dehydrogenase: CTHT_0043810. Alternatively: L-Homoserine + NADP+ <=> L-Aspartate 4-semialdehyde + NADPH + H+ (R01775, EC 1.1.1.3). Catalysed by homoserine dehydrogenase: CTHT_0043810.
Step 4: L-Homoserine <=> O-Phospho-L-homoserine. ATP + L-Homoserine <=> ADP + O-Phospho-L-homoserine (R01771, EC 2.7.1.39). Catalysed by homoserine kinase: CTHT_0062710.
Step 5: O-Phospho-L-homoserine <=> L-Threonine. O-Phospho-L-homoserine + H2O <=> L-Threonine + Orthophosphate (R01466, EC 4.2.3.1). Catalysed by threonine synthase: CTHT_0002020.

## Fusarinine C biosynthesis, ornithine => fusarinine C (module M01071, complete in this genome)
Step 1: (R)-Mevalonate <=> Mevalonyl-CoA (R13751). Catalysed by mevalonyl-CoA ligase: CTHT_0047640.
Step 2: Mevalonyl-CoA => Anhydromevalonyl-CoA. Mevalonyl-CoA <=> Anhydromevalonyl-CoA + H2O (R13752). Catalysed by mevalonyl-CoA hydratase: CTHT_0039750.
Step 3: New starting compound: L-Ornithine => N5-Hydroxy-L-ornithine. L-Ornithine + NADH + H+ + Oxygen <=> N5-Hydroxy-L-ornithine + NAD+ + H2O (R10790, EC 1.14.13.196). Catalysed by L-ornithine N5-monooxygenase: CTHT_0021170. Alternatively: L-Ornithine + NADPH + H+ + Oxygen <=> N5-Hydroxy-L-ornithine + NADP+ + H2O (R10789, EC 1.14.13.195, 1.14.13.196). Catalysed by L-ornithine N5-monooxygenase: CTHT_0021170.
Step 4: Anhydromevalonyl-CoA + N5-Hydroxy-L-ornithine => N5-Anhydromevalonyl-N5-hydroxy-L-ornithine. N5-Hydroxy-L-ornithine + Anhydromevalonyl-CoA <=> N5-Anhydromevalonyl-N5-hydroxy-L-ornithine + CoA (R13753, EC 2.3.1.-). Catalysed by N5-hydroxy-L-ornithine N5-transacylase: CTHT_0047630.
Step 5: N5-Anhydromevalonyl-N5-hydroxy-L-ornithine => Fusarinine C. 3 N5-Anhydromevalonyl-N5-hydroxy-L-ornithine <=> Fusarinine C (R13754). Catalysed by fusarinine C synthase: CTHT_0039770.

## Phenylalanine biosynthesis, chorismate => phenylpyruvate => phenylalanine (module M00024, complete in this genome)
Step 1: Chorismate <=> Prephenate (R01715, EC 5.4.99.5). Catalysed by chorismate mutase: CTHT_0034520.
Step 2: Prephenate <=> Phenylpyruvate. Prephenate <=> Phenylpyruvate + H2O + CO2 (R01373, EC 4.2.1.51). Catalysed by prephenate dehydratase: CTHT_0023050.
Step 3: Phenylpyruvate <=> L-Phenylalanine. L-Phenylalanine + 2-Oxoglutarate <=> Phenylpyruvate + L-Glutamate (R00694, EC 2.6.1.1, 2.6.1.5, 2.6.1.57, 2.6.1.9). Catalysed by histidinol-phosphate aminotransferase: CTHT_0038560; aromatic amino acid aminotransferase I / 2-aminoadipate transaminase: CTHT_0057710; aspartate aminotransferase, cytoplasmic: CTHT_0031520; aspartate aminotransferase, mitochondrial: CTHT_0000600.

## C10-C20 isoprenoid biosynthesis, non-plant eukaryotes (module M00367, complete in this genome)
Step 1: Dimethylallyl diphosphate + Isopentenyl diphosphate <=> Geranyl diphosphate. Dimethylallyl diphosphate + Isopentenyl diphosphate <=> Diphosphate + Geranyl diphosphate (R01658, EC 2.5.1.1). Catalysed by farnesyl diphosphate synthase: CTHT_0028580; geranylgeranyl diphosphate synthase, type III: CTHT_0051360.
Step 2: Geranyl diphosphate + Isopentenyl diphosphate <=> trans,trans-Farnesyl diphosphate. Geranyl diphosphate + Isopentenyl diphosphate <=> Diphosphate + trans,trans-Farnesyl diphosphate (R02003, EC 2.5.1.10). Catalysed by farnesyl diphosphate synthase: CTHT_0028580; geranylgeranyl diphosphate synthase, type III: CTHT_0051360.
Step 3: trans,trans-Farnesyl diphosphate + Isopentenyl diphosphate <=> Geranylgeranyl diphosphate. trans,trans-Farnesyl diphosphate + Isopentenyl diphosphate <=> Diphosphate + Geranylgeranyl diphosphate (R02061, EC 2.5.1.29). Catalysed by geranylgeranyl diphosphate synthase, type III: CTHT_0051360.

## Ferricrocin biosynthesis, ornithine => ferricrocin (module M01070, complete in this genome)
Step 1: L-Ornithine => N5-Hydroxy-L-ornithine. Reaction R10789 (CTHT_0021170), as in step 3 of module M01071.
Step 2: N5-Hydroxy-L-ornithine => N5-Acetyl-N5-hydroxy-L-ornithine. N5-Hydroxy-L-ornithine + Acetyl-CoA <=> N5-Acetyl-N5-hydroxy-L-ornithine + CoA (R13749, EC 2.3.1.-). Catalysed by N5-hydroxyornithine acetyltransferase: CTHT_0021050.
Step 3: N5-Acetyl-N5-hydroxy-L-ornithine => Ferricrocin. 3 N5-Acetyl-N5-hydroxy-L-ornithine + 2 Glycine + L-Serine <=> Ferricrocin (R13750). Catalysed by ferricrocin synthase: CTHT_0021160.

## Heme biosynthesis, plants and bacteria, glutamate => heme (module M00121, partly present)
Step 1: L-Glutamate <=> L-Glutamyl-tRNA(Glu). tRNA(Glu) + L-Glutamate + ATP <=> L-Glutamyl-tRNA(Glu) + Diphosphate + AMP (R05578, EC 6.1.1.17). Catalysed by glutamyl-tRNA synthetase: CTHT_0024950, CTHT_0026980.
Step 2: L-Glutamyl-tRNA(Glu) <=> (S)-4-Amino-5-oxopentanoate. Reaction R04109. No gene is listed for this step.
Step 3: (S)-4-Amino-5-oxopentanoate <=> 5-Aminolevulinate. 5-Aminolevulinate <=> (S)-4-Amino-5-oxopentanoate (R02272, EC 5.4.3.8). Catalysed by glutamate-1-semialdehyde 2,1-aminomutase: CTHT_0049300.
Step 4: 5-Aminolevulinate <=> Porphobilinogen. Reaction R00036 (CTHT_0051940), as in step 2 of module M00868.
Step 5: Porphobilinogen <=> Hydroxymethylbilane. Reaction R00084 (CTHT_0027800), as in step 3 of module M00868.
Step 6: Hydroxymethylbilane <=> Uroporphyrinogen III. Reaction R03165 (CTHT_0048480), as in step 4 of module M00868.
Step 7: Uroporphyrinogen III <=> Coproporphyrinogen III. Reaction R03197 (CTHT_0053660), as in step 5 of module M00868.
Step 8: Coproporphyrinogen III <=> Protoporphyrinogen IX. Reaction R03220 (CTHT_0005000), as in step 6 of module M00868.
Step 9: Protoporphyrinogen IX <=> Protoporphyrin. Reaction R03222 (CTHT_0057670), as in step 7 of module M00868.
Step 10: Protoporphyrin <=> Heme. Reaction R00310 (CTHT_0032910), as in step 8 of module M00868.

## Siroheme biosynthesis, glutamyl-tRNA => siroheme (module M00846, partly present)
Step 1: L-Glutamyl-tRNA(Glu) <=> (S)-4-Amino-5-oxopentanoate. Reaction R04109. No gene is listed for this step.
Step 2: (S)-4-Amino-5-oxopentanoate <=> 5-Aminolevulinate. Reaction R02272 (CTHT_0049300), as in step 3 of module M00121.
Step 3: 5-Aminolevulinate <=> Porphobilinogen. Reaction R00036 (CTHT_0051940), as in step 2 of module M00868.
Step 4: Porphobilinogen <=> Hydroxymethylbilane. Reaction R00084 (CTHT_0027800), as in step 3 of module M00868.
Step 5: Hydroxymethylbilane <=> Uroporphyrinogen III. Reaction R03165 (CTHT_0048480), as in step 4 of module M00868.
Step 6: Uroporphyrinogen III <=> Precorrin 2. 2 S-Adenosyl-L-methionine + Uroporphyrinogen III <=> 2 S-Adenosyl-L-homocysteine + Precorrin 2 (R03194, EC 2.1.1.107). Catalysed by uroporphyrin-III C-methyltransferase: CTHT_0001170.
Step 7: Precorrin 2 <=> Sirohydrochlorin. Precorrin 2 + NAD+ <=> Sirohydrochlorin + NADH + H+ (R03947, EC 1.3.1.76). Catalysed by precorrin-2 dehydrogenase / sirohydrochlorin ferrochelatase: CTHT_0064810.
Step 8: Sirohydrochlorin <=> Siroheme. Siroheme + 2 H+ <=> Fe2+ + Sirohydrochlorin (R02864, EC 4.99.1.4). Catalysed by precorrin-2 dehydrogenase / sirohydrochlorin ferrochelatase: CTHT_0064810.

## Riboflavin biosynthesis, plants and bacteria, GTP => riboflavin/FMN/FAD (module M00125, partly present)
Step 1: GTP <=> 2,5-Diamino-6-(5-phospho-D-ribosylamino)pyrimidin-4(3H)-one. GTP + 4 H2O <=> Formate + 2,5-Diamino-6-(5-phospho-D-ribosylamino)pyrimidin-4(3H)-one + 2 Orthophosphate (R00425, EC 3.5.4.25). Catalysed by GTP cyclohydrolase II: CTHT_0041990.
Step 2: 2,5-Diamino-6-(5-phospho-D-ribosylamino)pyrimidin-4(3H)-one <=> 5-Amino-6-(5'-phosphoribosylamino)uracil. Reaction R03459. No gene is listed for this step.
Step 3: 5-Amino-6-(5'-phosphoribosylamino)uracil <=> 5-Amino-6-(5'-phospho-D-ribitylamino)uracil. Reaction R03458. No gene is listed for this step.
Step 4: 5-Amino-6-(5'-phospho-D-ribitylamino)uracil <=> 5-Amino-6-(1-D-ribitylamino)uracil. Reaction R07280. No gene is listed for this step.
Step 5: New starting compound: D-Ribulose 5-phosphate <=> L-3,4-Dihydroxybutan-2-one 4-phosphate. D-Ribulose 5-phosphate <=> L-3,4-Dihydroxybutan-2-one 4-phosphate + Formate (R07281, EC 4.1.99.12). Catalysed by 3,4-dihydroxy 2-butanone 4-phosphate synthase: CTHT_0043900.
Step 6: 5-Amino-6-(1-D-ribitylamino)uracil + L-3,4-Dihydroxybutan-2-one 4-phosphate <=> 6,7-Dimethyl-8-(D-ribityl)lumazine. 5-Amino-6-(1-D-ribitylamino)uracil + L-3,4-Dihydroxybutan-2-one 4-phosphate <=> 6,7-Dimethyl-8-(D-ribityl)lumazine + 2 H2O + Orthophosphate (R04457, EC 2.5.1.78). Catalysed by 6,7-dimethyl-8-ribityllumazine synthase: CTHT_0010210.
Step 7: 6,7-Dimethyl-8-(D-ribityl)lumazine <=> Riboflavin. 2 6,7-Dimethyl-8-(D-ribityl)lumazine <=> Riboflavin + 5-Amino-6-(1-D-ribitylamino)uracil (R00066, EC 2.5.1.9). Catalysed by riboflavin synthase: CTHT_0052740.
Step 8: Riboflavin <=> FMN. ATP + Riboflavin <=> ADP + FMN (R00549, EC 2.7.1.26). Catalysed by riboflavin kinase: CTHT_0041380.
Step 9: FMN <=> FAD. Reaction R00161. No gene is listed for this step.

## Pantothenate biosynthesis, valine/L-aspartate => pantothenate (module M00119, partly present)
Step 1: L-Valine <=> 3-Methyl-2-oxobutanoic acid. Reaction R01214 (CTHT_0042870, CTHT_0055720, CTHT_0062930), as in step 5 of module M00019.
Step 2: 3-Methyl-2-oxobutanoic acid <=> 2-Dehydropantoate. 5,10-Methylenetetrahydrofolate + 3-Methyl-2-oxobutanoic acid + H2O <=> Tetrahydrofolate + 2-Dehydropantoate (R01226, EC 2.1.2.11). Catalysed by 3-methyl-2-oxobutanoate hydroxymethyltransferase: CTHT_0040620.
Step 3: 2-Dehydropantoate <=> (R)-Pantoate. (R)-Pantoate + NADP+ <=> 2-Dehydropantoate + NADPH + H+ (R02472, EC 1.1.1.169). Catalysed by 2-dehydropantoate 2-reductase: CTHT_0039550.
Step 4: New starting compound: L-Aspartate <=> beta-Alanine. L-Aspartate <=> beta-Alanine + CO2 (R00489, EC 4.1.1.15). Catalysed by glutamate decarboxylase: CTHT_0008220, CTHT_0015750, CTHT_0017170.
Step 5: (R)-Pantoate + beta-Alanine <=> Pantothenate. ATP + (R)-Pantoate + beta-Alanine <=> AMP + Diphosphate + Pantothenate (R02473, EC 6.3.2.1). Catalysed by pantoate--beta-alanine ligase: CTHT_0031170.

## Ornithine-ammonia cycle (module M00978, partly present)
Step 1: Ammonia <=> L-Glutamine. ATP + L-Glutamate + Ammonia <=> ADP + Orthophosphate + L-Glutamine (R00253, EC 6.3.1.2). Catalysed by glutamine synthetase: CTHT_0003770, CTHT_0010780, CTHT_0062540.
Step 2: L-Glutamine <=> Carbamoyl phosphate. 2 ATP + L-Glutamine + HCO3- + H2O <=> 2 ADP + Orthophosphate + L-Glutamate + Carbamoyl phosphate (R00575, EC 6.3.5.5). Catalysed by carbamoyl-phosphate synthase large subunit: CTHT_0009410; carbamoyl-phosphate synthase small subunit: CTHT_0034460; carbamoyl-phosphate synthase / aspartate carbamoyltransferase: CTHT_0032600.
Step 3: Carbamoyl phosphate <=> L-Citrulline. Carbamoyl phosphate + L-Ornithine <=> Orthophosphate + L-Citrulline (R01398, EC 2.1.3.3). Catalysed by ornithine carbamoyltransferase: CTHT_0008700.
Step 4: L-Citrulline <=> N-(L-Arginino)succinate. Reaction R01954. No gene is listed for this step.
Step 5: N-(L-Arginino)succinate <=> L-Arginine. N-(L-Arginino)succinate <=> Fumarate + L-Arginine (R01086, EC 4.3.2.1). Catalysed by argininosuccinate lyase: CTHT_0047460.
Step 6: L-Arginine <=> CO2 + Ammonia. Reaction R13308. No gene is listed for this step.

## Leucine biosynthesis, 2-oxoisovalerate => 2-oxoisocaproate (module M00432, partly present)
Step 1: 3-Methyl-2-oxobutanoic acid + Acetyl-CoA <=> alpha-Isopropylmalate. alpha-Isopropylmalate + CoA <=> Acetyl-CoA + 3-Methyl-2-oxobutanoic acid + H2O (R01213, EC 2.3.3.13). Catalysed by 2-isopropylmalate synthase: CTHT_0012270.
